Pathway: Degradation of aromatic compounds - Thermoanaerobacter pseudethanolicus
KEGG pathway tpd01220
Organism: Thermoanaerobacter pseudethanolicus (Prokaryotes > Bacteria > Clostridia > Thermoanaerobacter)
Derived from the reference map by orthology, which does not show that the pathway is active here.
Class: Pathway map

Microorganisms are known to be capable of degrading diverse chemical substances including man-made chemicals in the environment that are mostly aromatic compounds. This diagram illustrates combination patterns of reaction modules for biodegradation of aromatic compounds, consisting of three main types of ring dihydroxylation modules, followed by meta- or ortho-cleavage modules, together with an optional preprocessing module for converting methyl group to carboxyl group on the aromatic ring.

Reactions:
- Acetaldehyde => Acetyl-CoA. Acetaldehyde + CoA + NAD+ <=> Acetyl-CoA + NADH + H+ (R00228, EC 1.2.1.10). Catalysed by acetaldehyde dehydrogenase / alcohol dehydrogenase: Teth39_0206.
- 1-Hydroxymethylnaphthalene => 1-Naphthaldehyde. 1-Hydroxymethylnaphthalene + NAD+ <=> 1-Naphthaldehyde + NADH + H+ (R06917, EC 1.1.1.1). Catalysed by acetaldehyde dehydrogenase / alcohol dehydrogenase: Teth39_0206.
- (2-Naphthyl)methanol => 2-Naphthaldehyde. (2-Naphthyl)methanol + NAD+ <=> 2-Naphthaldehyde + NADH + H+ (R06927, EC 1.1.1.1). Catalysed by acetaldehyde dehydrogenase / alcohol dehydrogenase: Teth39_0206.
